AGORA2 Salmonella enterica subsp enterica serovar Montevideo str 80959 06: Pentose and glucuronate interconversions
Organism: Salmonella enterica subsp enterica serovar Montevideo str 80959 06
16 reactions and 17 genes.

1. arabinose-5-phosphate isomerase, EC 5.3.1.13
   D-ribulose 5-phosphate(2-) ⇌ D-Arabinose 5-phosphate  (cytosol)
   Genes: SEEM906_RS26935

2. altronate hydrolase, EC 4.2.1.7
   D-Altronate → 2-Dehydro-3-deoxy-D-gluconate + H2O  (cytosol)
   Genes: SEEM906_RS38320

3. 2-dehydro-3-deoxygluconokinase, EC 2.7.1.178, 2.7.1.45
   2-Dehydro-3-deoxy-D-gluconate + ATP → 2-Dehydro-3-deoxy-D-gluconate 6-phosphate + ADP + H+  (cytosol)
   Genes: SEEM906_RS29175

4. L-arabinose isomerase, EC 5.3.1.4
   L-arabinose ⇌ L-Ribulose  (cytosol)
   Genes: SEEM906_RS33710

5. glucuronate isomerase (D-glucuronate), EC 5.3.1.12
   D-glucuronate ⇌ D-Fructuronate  (cytosol)
   Genes: SEEM906_RS23820

6. Mannonate oxidoreductase, EC 1.1.1.57
   D-Mannonate + NAD+ ⇌ D-Fructuronate + H+ + NADH  (cytosol)
   Genes: SEEM906_RS23825 or SEEM906_RS42630

7. glucuronate isomerase (D-galacturonate), EC 5.3.1.12
   D-Galacturonate ⇌ D-Tagaturonate  (cytosol)
   Genes: SEEM906_RS23820

8. 3-keto-L-gulonate 6-phosphate decarboxylase, EC 4.1.1.85
   3-keto-L-gulonate-6-phosphate + H+ → CO2 + L-Xylulose 5-phosphate  (cytosol)
   Genes: SEEM906_RS31590

9. L-ribulose-5-phosphate 3-epimerase, EC 5.1.3.22, 5.-.-.-
   L-Ribulose 5-phosphate ⇌ L-Xylulose 5-phosphate  (cytosol)
   Genes: 763922.3.1366_38.peg or 763922.3.2903_38.peg or 763922.3.3921_38.peg

10. Lacaldehyde reductase (R-propane-1,2-diol forming), NADPH, EC 1.1.1.21
   H+ + (R)-lactaldehyde + NADPH ⇌ (R)-propane-1,2-diol + NADP+  (cytosol)
   Genes: SEEM906_RS35775

11. D-mannonate hydrolyase, EC 4.2.1.8
   D-Mannonate → 2-Dehydro-3-deoxy-D-gluconate + H2O  (cytosol)
   Genes: SEEM906_RS23830

12. L-ribulose-phosphate 4-epimerase, EC 5.1.3.4
   L-Ribulose 5-phosphate ⇌ D-xylulose 5-phosphate(2-)  (cytosol)
   Genes: SEEM906_RS33705

13. Rhamnulokinase, EC 2.7.1.5
   ATP + L-xylulose ⇌ ADP + H+ + L-Xylulose 1-phosphate  (cytosol)
   Genes: SEEM906_RS37290

14. xylose isomerase, EC 5.3.1.5
   aldehydo-D-xylose ⇌ D-xylulose  (cytosol)
   Genes: SEEM906_RS39985

15. 3-Dehydro-L-gulonate:NAD+ 2-oxidoreductase, EC 1.1.1.130
   3-dehydro-L-gulonate + NADP+ ⇌ (4R,5S)-4,5,6-trihydroxy-2,3-dioxohexanoate + H+ + NADPH  (cytosol)
   Genes: SEEM906_RS40015

16. 2,3 dioxo-L-gulonate reductase, EC 1.1.1.-
   (4R,5S)-4,5,6-trihydroxy-2,3-dioxohexanoate + H+ + NADH → 3-dehydro-L-gulonate + NAD+  (cytosol)
   Genes: SEEM906_RS40015